# Phosphatidylethanolamine Biosynthesis PE(22:2(13Z,16Z)/16:0) (SMP0131600, PW133268)

Organism: Mus musculus
Category: Metabolite Pathway / Metabolic
Propagated by homology from PW016568

## Reactions among these elements
1. Ethanolamine + Adenosine triphosphate => O-Phosphoethanolamine + Adenosine diphosphate + Hydrogen Ion; catalyst: Choline/ethanolamine kinase (Chka)
2. Cytidine triphosphate + O-Phosphoethanolamine => Pyrophosphate + CDP-ethanolamine; catalyst: Ethanolamine-phosphate cytidylyltransferase (Pcyt2)
3. CDP-ethanolamine + DG(22:2(13Z,16Z)/16:0/0:0) => Cytidine monophosphate + PE(22:2(13Z,16Z)/16:0); catalyst: Choline/ethanolaminephosphotransferase
4. PC(22:2(13Z,16Z)/16:0) + L-Serine => Choline + PS(22:2(13Z,16Z)/16:0); catalyst: Phosphatidylserine synthase
5. PS(22:2(13Z,16Z)/16:0) => PE(22:2(13Z,16Z)/16:0) + Carbon dioxide; catalyst: Phosphatidylserine decarboxylase

## Proteins
Ethanolamine-phosphate cytidylyltransferase (Pcyt2, Q922E4)

## Metabolites
Adenosine diphosphate; Adenosine triphosphate; Carbon dioxide; CDP-ethanolamine; Choline; Cytidine monophosphate; Cytidine triphosphate; DG(22:2(13Z,16Z)/16:0/0:0); Ethanolamine; Hydrogen Ion; L-Serine; O-Phosphoethanolamine; PC(22:2(13Z,16Z)/16:0); PE(22:2(13Z,16Z)/16:0); Phosphatidylcholine; PS(22:2(13Z,16Z)/16:0); Pyrophosphate

## Description
Phosphatidylethanolamines (PE) are a class of phospholipids that incorporate a phosphoric acid headgroup into a diacylglycerol backbone. They are the second most abundant phospholipid in eukaryotic cell membranes, and contrary to phosphatidylcholine, it is concentrated with phosphatidylserine in the cell membrane's inner leaflet. In Homo sapiens, there exist two phosphatidylethanolamine biosynthesis pathways. In the visualization, all enzymes that are dark green in colour are membrane-localized. The first pathway synthesizes phosphatidylethanolamine from ethanolamine via the Kennedy pathway. First, the cytosol-localized enzyme choline/ethanolamine kinase catalyzes the conversion of choline into phosphocholine. Second, choline-phosphate cytidylyltransferase, localized to the endoplasmic reticulum membrane, catalyzes the conversion of phosphocholine to CDP-choline. Last, choline/ethanolaminephosphotransferase catalyzes phosphatidylcholine biosynthesis from CDP-choline. It requires either magnesium or manganese ions as cofactors. Phosphatidylethanolamine is also synthesized from phosphatidylserine at the mitochondrial inner membrane by phosphatidylserine decarboxylase. Phosphatidylserine, itself, is synthesized using a base-exchange reaction with phosphatidylcholine. This reaction is catalyzed by phosphatidylserine synthase which is located in the endoplasmic reticulum membrane.

## References
PMID 9714798, PMID 10706593, PMID 19468303, PMID 15489334, PMID 21183079, PMID 9516423